Gut microbiome atlas model msp_0074: Pentose and glucuronate interconversions
Organism: Roseburia sp. CAG:100 / Lachnospiraceae bacterium CIM:MAG 54 (metagenomic species pangenome msp_0074)
24 reactions.
The model file names no subsystems; reactions are grouped by the subsystem or pathway that their identifiers have in BiGG, VMH, KEGG or MetaCyc, so a group may be only a fragment of its pathway.

1. 2,5-dioxopentanoate:NADP+ 5-oxidoreductase (rxn00196), EC 1.2.1.26
   H2O + NADP + 2,5-Dioxopentanoate -> NADPH + 2-Oxoglutarate + 2 H+  (cytosol)

2. UTP:alpha-D-glucose-1-phosphate uridylyltransferase (rxn00213), EC 2.7.7.9
   UTP + Glucose-1-phosphate <-> PPi + UDP-glucose  (cytosol)

3. UDPglucose:NAD+ oxidoreductase (rxn00211), EC 1.1.1.22
   H2O + 2 NAD + UDP-glucose -> 2 NADH + 3 H+ + UDPglucuronate  (cytosol)

4. D-xylose:NADP+ 1-oxidoreductase (rxn01042), EC 1.1.1.179
   NADP + Xylose <-> NADPH + H+ + D-Xylonolactone  (cytosol)

5. Xylitol:NADP+ oxidoreductase (rxn01043), EC 1.1.1.21
   NADPH + H+ + Xylose -> NADP + Xylitol  (cytosol)

6. ATP:D-ribulose 5-phosphotransferase (rxn01114), EC 2.7.1.16, 2.7.1.47
   ATP + D-Ribulose -> ADP + D-Ribulose5-phosphate  (cytosol)

7. D-Altronate hydro-lyase (rxn01122), EC 4.2.1.7
   D-Altronate -> H2O + 2-keto-3-deoxygluconate  (cytosol)

8. ATP:D-xylulose 5-phosphotransferase (rxn01199), EC 2.7.1.17
   ATP + D-Lyxulose -> ADP + D-Xylulose5-phosphate  (cytosol)

9. L-ribulose-5-phosphate 4-epimerase (rxn04082), EC 5.1.3.4
   L-ribulose-5-phosphate <-> D-Xylulose5-phosphate  (cytosol)

10. L-Arabitol:NAD+ 1-oxidoreductase (rxn01290), EC 1.1.1.21
   NADH + H+ + L-Arabinose -> NAD + L-Lyxitol  (cytosol)

11. L-Arabitol:NADP+ 1-oxidoreductase (rxn01291), EC 1.1.1.21
   NADPH + H+ + L-Arabinose -> NADP + L-Lyxitol  (cytosol)

12. L-Arabinose ketol-isomerase (rxn01292), EC 5.3.1.4
   L-Arabinose <-> L-Ribulose  (cytosol)

13. ATP:L-ribulose 5-phosphotransferase (rxn01763), EC 2.7.1.16
   ATP + L-Ribulose -> ADP + L-ribulose-5-phosphate  (cytosol)

14. L-ribulose-5-phosphate 3-epimerase (rxn02321), EC 5.1.3.22, 5.-.-.-
   L-ribulose-5-phosphate <-> L-Xylulose 5-phosphate  (cytosol)

15. ATP:L-rhamnulose 1-phosphotransferase (rxn01390), EC 2.7.1.5
   ATP + L-Lyxulose <-> ADP + L-Xylulose 1-phosphate  (cytosol)

16. L-Xylulose 1-phosphate lactaldehyde-lyase (rxn01308), EC 4.1.2.19
   L-Xylulose 1-phosphate -> Glycerone-phosphate + Glycolaldehyde  (cytosol)

17. D-Mannonate:NAD+ 5-oxidoreductase (rxn01775), EC 1.1.1.57
   NAD + D-Mannonate <-> NADH + H+ + D-Fructuronate  (cytosol)

18. D-Glucuronate ketol-isomerase (rxn01080), EC 5.3.1.12
   Glucuronate <-> D-Fructuronate  (cytosol)

19. D-Altronate:NAD+ 3-oxidoreductase (rxn01857), EC 1.1.1.58
   NAD + D-Altronate <-> NADH + H+ + D-Tagaturonate  (cytosol)

20. D-Galacturonate ketol-isomerase (rxn01457), EC 5.3.1.12
   D-Galacturonate <-> D-Tagaturonate  (cytosol)

21. CTP:D-ribitol-5-phosphate cytidylyltransferase (rxn02089), EC 2.7.7.40
   CTP + Ribitol 5-phosphate <-> PPi + CDP-ribitol  (cytosol)

22. D-mannonate hydro-lyase (rxn03885), EC 4.2.1.8
   D-Mannonate -> H2O + 2-keto-3-deoxygluconate  (cytosol)

23. rxn05122, EC 3.2.1.67
   H2O + Digalacturonate -> 2 D-Galacturonate  (cytosol)

24. beta-D-Glucuronoside glucuronosohydrolase (rxn06005), EC 3.2.1.31
   H2O + Glucuronide -> Alcohol + Glucuronate  (cytosol)